Organism: Homo sapiens
Category: Metabolic

Description
A triglyceride (TG, triacylglycerol, TAG, or triacylglyceride) is an ester derived from glycerol and three fatty acids. Triglycerides are the main constituents of body fat in humans and other animals, as well as vegetable fat. They are also present in the blood to enable the bidirectional transference of adipose fat and blood glucose from the liver, and are a major component of human skin oils. (Wikipedia) De novo biosynthesis of triglycerides is also known as the phosphatidic acid pathway, and it is mainly associated with the liver and adipose tissue. All membrane-localized enzymes are coloured dark green in the image. First, dihydroxyacetone phosphate (or glycerone phosphate) from glycolysis is used by the cytosolic enzyme glycerol-3-phosphate dehydrogenase [NAD(+)] to synthesize sn-glycerol 3-phosphate. Second, the mitochondrial outer membrane enzyme glycerol-3-phosphate acyltransferase esterifies an acyl-group to the sn-1 position of sn-glycerol 3-phosphate to form 1-acyl-sn-glycerol 3-phosphate (lysophosphatidic acid or LPA). The next three steps are localized to the endoplasmic reticulum membrane. The enzyme 1-acyl-sn-glycerol-3-phosphate acyltransferase converts LPA into phosphatidic acid (1,2-diacyl-sn-glycerol 3-phosphate) by esterifying an acyl-group to the sn-2 position of the glycerol backbone. Next, magnesium-dependent phosphatidate phosphatase catalyzes the conversion of phosphatidic acid into diacylglycerol. Last, the enzyme diacylglycerol O-acyltransferase synthesizes triacylglycerol from diacylglycerol and a fatty acyl-CoA.

Proteins
Glycerol-3-phosphate acyltransferase 1, mitochondrial (GPAM, Q9HCL2); Glycerol-3-phosphate dehydrogenase [NAD(+)], cytoplasmic (GPD1, P21695); 1-acyl-sn-glycerol-3-phosphate acyltransferase alpha (AGPAT1, Q99943); Diacylglycerol O-acyltransferase 1 (DGAT1, O75907); Phosphatidate phosphatase LPIN1 (LPIN1, Q14693)

Metabolites
Coenzyme A; DG(18:0/20:5(5Z,8Z,11Z,14Z,17Z)/0:0); Dihydroxyacetone phosphate; Eicosapentaenoyl-CoA; Glycerol 3-phosphate; Hydrogen Ion; LPA(18:0/0:0); NAD; NADH; PA(18:0/20:5(5Z,8Z,11Z,14Z,17Z)); Phosphate; Stearoyl-CoA; TG(18:0/20:5(5Z,8Z,11Z,14Z,17Z)/24:0); Tetracosanoyl-CoA; Water

Reactions
1. NADH + Dihydroxyacetone phosphate + Hydrogen Ion => NAD + Glycerol 3-phosphate; catalyst: Glycerol-3-phosphate dehydrogenase [NAD(+)], cytoplasmic (GPD1)
2. Stearoyl-CoA + Glycerol 3-phosphate => Coenzyme A + LPA(18:0/0:0); catalyst: Glycerol-3-phosphate acyltransferase 1, mitochondrial (GPAM)
3. Eicosapentaenoyl-CoA + LPA(18:0/0:0) => Coenzyme A + PA(18:0/20:5(5Z,8Z,11Z,14Z,17Z)); catalyst: 1-acyl-sn-glycerol-3-phosphate acyltransferase alpha (AGPAT1)
4. Water + PA(18:0/20:5(5Z,8Z,11Z,14Z,17Z)) => DG(18:0/20:5(5Z,8Z,11Z,14Z,17Z)/0:0) + Phosphate; catalyst: Phosphatidate phosphatase LPIN1 (LPIN1)
5. DG(18:0/20:5(5Z,8Z,11Z,14Z,17Z)/0:0) + Tetracosanoyl-CoA => Coenzyme A + TG(18:0/20:5(5Z,8Z,11Z,14Z,17Z)/24:0); catalyst: Diacylglycerol O-acyltransferase 1 (DGAT1)

Linked pathways
Glycolysis via Dihydroxyacetone phosphate

References
PMID 18238778, PMID 21873652, PMID 16214399, PMID 8944226, PMID 24549054, PMID 7772607, PMID 14702039, PMID 17974005

Pathway: De Novo Triacylglycerol Biosynthesis TG(18:0/20:5(5Z,8Z,11Z,14Z,17Z)/24:0) (SMP0018794, PW019669)